One subsystem of v4.1.2 (JBiaggi/GECKO), a genome-scale metabolic model of Yarrowia lipolytica: 6 reactions.

1. diglyceride transport, cytoplasm-lipid particle
   diglyceride [cytoplasm] → diglyceride [lipid particle]
   Note: Collapsed lipid metabolism

2. diglyceride transport, cytoplasm-lipid particle (reversible)
   diglyceride [lipid particle] → diglyceride [cytoplasm]
   Note: Collapsed lipid metabolism

3. linoleoyl-CoA transport, cytoplasm-lipid particle
   linoleoyl-CoA [cytoplasm] → linoleoyl-CoA [lipid particle]
   Note: Manual curation from iYali4

4. linoleoyl-CoA transport, cytoplasm-lipid particle (reversible)
   linoleoyl-CoA [lipid particle] → linoleoyl-CoA [cytoplasm]
   Note: Manual curation from iYali4

5. octadecenoate (n-C18:1) transport
   linoleate [cytoplasm] → linoleate [lipid particle]
   Note: Manual curation from iYali4

6. octadecenoate (n-C18:1) transport (reversible)
   linoleate [lipid particle] → linoleate [cytoplasm]
   Note: Manual curation from iYali4

Subsystem: Transport, lipid particle